AGORA2 Enterococcus faecalis T21: Butanoate metabolism
Organism: Enterococcus faecalis T21
3 reactions and 2 genes.

reaction | equation | compartment | EC | gene rule | PMID
ACLDC: acetolactate decarboxylase | (S)-2-Acetolactate + H+ → (R)-Acetoin + CO2 | cytosol | 4.1.1.5 | UMW_RS09205 | -
ACTNDH: acetoin dehydrogenase complex | (R)-Acetoin + CoA + NAD+ ⇌ Acetaldehyde + Acetyl-CoA + H+ + NADH | cytosol | 2.3.1.190 | - | -
BUTKr: Butyrate kinase, reversible | ATP + Butyrate ⇌ ADP + Butanoyl phosphate | cytosol | 2.7.2.7 | UMW_RS11120 | -

Genes: UMW_RS09205, UMW_RS11120